One subsystem of AGORA2 Bacteroides vulgatus ERR2221267, a genome-scale metabolic model of Bacteroides vulgatus ERR2221267, version 2.01: 4 reactions.

1. H+/K+ Gastric/Non-Gastric P-ATPase And ABC ATPase, periplasmatic, EC 3.6.3.10, 3.6.3.12
   ATP [cytosol] + H2O [cytosol] + potassium [periplasm] → ADP [cytosol] + H+ [periplasm] + potassium [cytosol] + phosphate [cytosol]

2. Beta-2-1 fructan degradation, extracellular, periplasmatic
   2 H2O + Kestose (2 fru, 1 glc inulin-type fructo-oligosaccharide) → 2 D-Fructose + D-glucose  (periplasm)

3. Beta-2-1 fructan degradation, extracellular, periplasmatic
   4 H2O + Kestopentaose (4 fru, 1 glc inulin-type fructo-oligosaccharide) → 4 D-Fructose + D-glucose  (periplasm)

4. Beta-2-1 fructan degradation, extracellular, periplasmatic
   3 H2O + Kestotetraose (3 fru, 1 glc inulin-type fructo-oligosaccharide) → 3 D-Fructose + D-glucose  (periplasm)

Subsystem: Drug metabolism